One subsystem of lane122s000516_shovill (franciscozorrilla/soil_auxo), a genome-scale metabolic model of an organism or community that the file does not name: 12 reactions and 16 genes.
The model file names no subsystems; reactions are grouped by the subsystem or pathway that their identifiers have in BiGG, VMH, KEGG or MetaCyc, so a group may be only a fragment of its pathway.

1. Acetyl CoA C acyltransferase  decanoyl CoA, EC 2.3.1.16
   Acetyl-CoA + Decanoyl CoA <-> 3-Oxododecanoyl-CoA + CoA  (cytosol)
   Genes: contig00005_170

2. Acetyl CoA C acyltransferase  dodecanoyl CoA
   Acetyl-CoA + Dodecanoyl CoA n C120CoA <-> 3-Oxotetradecanoyl-CoA + CoA  (cytosol)
   Genes: contig00005_170

3. Acyl CoA dehydrogenase  2 methylbutnoyl CoA, EC 1.3.99.2
   2 2-Methylbutanoyl-CoA + O2 -> 2 Trans-2-Methylbut-2-enoyl-CoA + 2 H2O  (cytosol)
   Genes: contig00002_227 or contig00005_171

4. Acyl CoA dehydrogenase  decanoyl CoA, EC 1.3.99.3
   Decanoyl CoA + NAD+ <-> Trans-Dec-2-enoyl-CoA + H+ + NADH  (cytosol)
   Genes: contig00003_121 or contig00003_122

5. Acyl CoA dehydrogenase  dodecanoyl CoA
   Dodecanoyl CoA n C120CoA + NAD+ <-> H+ + NADH + Trans Dodec 2 enoyl CoA  (cytosol)
   Genes: contig00003_121 or contig00003_122

6. 3 hydroxyacyl CoA dehydratase  3 hydroxydodecanoyl CoA, EC 4.2.1.17, 4.2.1.74
   (S)-3-Hydroxydodecanoyl-CoA <-> H2O + Trans Dodec 2 enoyl CoA  (cytosol)
   Genes: contig00002_399 or contig00005_104

7. Acyl-CoA dehydrogenase (hexadecanoyl-CoA)
   NAD+ + Palmitoyl-CoA (n-C16:0CoA) <-> H+ + Trans-Hexadec-2-enoyl-CoA + NADH  (cytosol)
   Genes: contig00003_121 or contig00003_122

8. Enoyl CoA hydratase  bacterial, EC 4.2.1.17
   2-Methylprop-2-enoyl-CoA + H2O + H+ <-> S 3 Hydroxyisobutyryl CoA C25H38N7O18P3S  (cytosol)
   Genes: contig00002_399 or contig00005_104

9. 3 hydroxyacyl CoA dehydrogenase  acetoacetyl CoA, EC 1.1.1.35
   Acetoacetyl-CoA + H+ + NADH <-> S 3 Hydroxybutyryl CoA + NAD+  (cytosol)
   Genes: contig00003_123 or contig00005_169

10. 3 hydroxyacyl CoA dehydratase  3 hydroxybutanoyl CoA, EC 4.2.1.150, 4.2.1.17, 4.2.1.55
   S 3 Hydroxybutyryl CoA <-> Crotonoyl-CoA + H2O  (cytosol)
   Genes: contig00002_399 or contig00005_104

11. 3 hydroxyacyl CoA dehydrogenase
   3-Hydroxy-2-methylpropanoate + NAD+ -> H+ + S Methylmalonate semialdehyde + NADH  (cytosol)
   Genes: contig00005_169

12. B-ketoacyl synthetase (n-C14:0), EC 2.3.1.41
   Acetyl-CoA + 17 H+ + 6 Malonyl CoA + 12 NADPH -> 6 CO2 + 7 CoA + 5 H2O + 12 NADP+ + Tetradecanoate (n-C14:0)  (cytosol)
   Genes: (contig00001_344 and contig00001_345 and contig00003_75 and contig00004_111 and contig00006_212) or (contig00001_344 and contig00001_345 and contig00004_111 and contig00004_112 and contig00004_83)

Subsystem: Lipids